One subsystem of AGORA 1.03 Streptococcus mitis NCTC 12261, a genome-scale metabolic model of Streptococcus mitis NCTC 12261: 9 reactions and 6 genes.

1. Lysine biosynthesis AAA pathway 2/AcetylCoA to Lysine
   N2-Acetyl-L-aminoadipyl-delta-phosphate + NADPH -> N2-Acetyl-L-aminoadipate semialdehyde + NADP+ + phosphate  (cytosol)
   Genes: g.510.peg.1735

2. N-acetyl-L,L-diaminopimelate deacetylase irreversible
   H2O + N6-Acetyl-LL-2,6-diaminoheptanedioate -> LL-2,6-Diaminoheptanedioate + acetate  (cytosol)
   Genes: g.510.peg.199 or g.510.peg.381

3. diaminopimelate epimerase, EC 5.1.1.7
   LL-2,6-Diaminoheptanedioate <-> meso-2,6-Diaminoheptanedioate  (cytosol)

4. diaminopimelate decarboxylase, EC 4.1.1.20
   meso-2,6-Diaminoheptanedioate + H+ -> CO2 + L-lysinium(1+)  (cytosol)
   Genes: g.510.peg.850

5. lysine decarboxylase, EC 4.1.1.18
   H+ + L-lysinium(1+) -> 1,5-Diaminopentane + CO2  (cytosol)
   Genes: g.510.peg.322

6. Dihydrodipicolinate reductase (NADPH), reversible
   2,3-Dihydrodipicolinate + H+ + NADPH <-> NADP+ + 2,3,4,5-Tetrahydrodipicolinate  (cytosol)

7. L,L-diaminopimelate aminotransferase (irreversible)
   L-glutamate(1-) + H2O + H+ + 2,3,4,5-Tetrahydrodipicolinate -> LL-2,6-Diaminoheptanedioate + 2-Oxoglutarate  (cytosol)

8. Acetyl-L,L-diaminopimelate aminotransferase
   2-Oxoglutarate + N6-Acetyl-LL-2,6-diaminoheptanedioate <-> N Acetyl L 2 amino 6 oxopimelate + L-glutamate(1-)  (cytosol)
   Genes: g.510.peg.194

9. L-2-Amino-6-oxopimelate conversion to 2,3,4,5-Tetrahydrodipicolinate (spontaneous)
   L-2-Amino-6-oxopimelate -> H2O + H+ + 2,3,4,5-Tetrahydrodipicolinate  (cytosol)
   Genes: unknown gene

Genes: g.510.peg.1735, g.510.peg.194, g.510.peg.199, g.510.peg.381, g.510.peg.850, g.510.peg.322

Subsystem: Lysine metabolism